# Fatty acid biosynthesis - Lactobacillus johnsonii FI9785
KEGG pathway ljf00061
Organism: Lactobacillus johnsonii FI9785 (Prokaryotes > Bacteria > Bacilli > Lactobacillus)
Derived from the reference map by orthology, which does not show that the pathway is active here.
Class: Metabolism > Lipid metabolism

Reactions:
* Acetoacetyl-[acp] <=> (3R)-3-Hydroxybutanoyl-[acyl-carrier protein]. (3R)-3-Hydroxybutanoyl-[acyl-carrier protein] + NADP+ <=> Acetoacetyl-[acp] + NADPH + H+ (R04533, EC 1.1.1.100). Catalysed by 3-oxoacyl-[acyl-carrier protein] reductase: fabG (FI9785_1367).
* 3-Oxohexanoyl-[acp] <=> (3R)-3-Hydroxyhexanoyl-[acyl-carrier protein]. (3R)-3-Hydroxyhexanoyl-[acyl-carrier protein] + NADP+ <=> 3-Oxohexanoyl-[acp] + NADPH + H+ (R04953, EC 1.1.1.100). Catalysed by 3-oxoacyl-[acyl-carrier protein] reductase: fabG.
* 3-Oxooctanoyl-[acp] <=> (3R)-3-Hydroxyoctanoyl-[acyl-carrier protein]. (3R)-3-Hydroxyoctanoyl-[acyl-carrier protein] + NADP+ <=> 3-Oxooctanoyl-[acp] + NADPH + H+ (R04536, EC 1.1.1.100). Catalysed by 3-oxoacyl-[acyl-carrier protein] reductase: fabG.
* 3-Oxodecanoyl-[acp] <=> (3R)-3-Hydroxydecanoyl-[acyl-carrier protein]. (3R)-3-Hydroxydecanoyl-[acyl-carrier protein] + NADP+ <=> 3-Oxodecanoyl-[acp] + NADPH (R04534, EC 1.1.1.100). Catalysed by 3-oxoacyl-[acyl-carrier protein] reductase: fabG.
* 3-Oxododecanoyl-[acp] <=> (3R)-3-Hydroxydodecanoyl-[acyl-carrier protein]. (3R)-3-Hydroxydodecanoyl-[acyl-carrier protein] + NADP+ <=> 3-Oxododecanoyl-[acp] + NADPH + H+ (R04964, EC 1.1.1.100). Catalysed by 3-oxoacyl-[acyl-carrier protein] reductase: fabG.
* 3-Oxotetradecanoyl-[acp] <=> (3R)-3-Hydroxytetradecanoyl-[acyl-carrier protein]. (3R)-3-Hydroxytetradecanoyl-[acyl-carrier protein] + NADP+ <=> 3-Oxotetradecanoyl-[acp] + NADPH + H+ (R04566, EC 1.1.1.100). Catalysed by 3-oxoacyl-[acyl-carrier protein] reductase: fabG.
* 3-Oxohexadecanoyl-[acp] <=> (3R)-3-Hydroxypalmitoyl-[acyl-carrier protein]. (3R)-3-Hydroxypalmitoyl-[acyl-carrier protein] + NADP+ <=> 3-Oxohexadecanoyl-[acp] + NADPH + H+ (R04543, EC 1.1.1.100). Catalysed by 3-oxoacyl-[acyl-carrier protein] reductase: fabG.
* 3-Oxoacyl-[acyl-carrier protein] <=> (3R)-3-Hydroxyacyl-[acyl-carrier protein]. (3R)-3-Hydroxyacyl-[acyl-carrier protein] + NADP+ <=> 3-Oxoacyl-[acyl-carrier protein] + NADPH + H+ (R02767, EC 1.1.1.100). Catalysed by 3-oxoacyl-[acyl-carrier protein] reductase: fabG.
* 3-Oxostearoyl-[acp] <=> (3R)-3-Hydroxyoctadecanoyl-[acyl-carrier protein]. 3-Oxostearoyl-[acp] + NADPH + H+ <=> (3R)-3-Hydroxyoctadecanoyl-[acyl-carrier protein] + NADP+ (R07763, EC 1.1.1.100). Catalysed by 3-oxoacyl-[acyl-carrier protein] reductase: fabG.

Other genes on the map:
* acpP (FI9785_737): acpP [K02078]
